Clostridium beijerincki beijerinckii NCIMB 8052 SEED model (ModelSEED/ProjectNotebooks): Acetyl-CoA fermentation to Butyrate
Organism: an organism or community that the file does not name
6 reactions and 15 genes.

- NAD + (S)-3-Hydroxybutyryl-CoA <-> NADH + H+ + Acetoacetyl-CoA in the cytosol. (S)-3-Hydroxybutanoyl-CoA:NAD+ oxidoreductase (EC 1.1.1.35), encoded by peg.323.
- (R)-3-Hydroxybutanoyl-CoA <-> H2O + Crotonyl-CoA in the cytosol. (3R)-3-Hydroxybutanoyl-CoA hydro-lyase (EC 4.2.1.55), encoded by (peg.2012) or (peg.319) or (peg.4463).
- NADH + H+ + Crotonyl-CoA -> NAD + Butyryl-CoA in the cytosol. Butanoyl-CoA:(acceptor) 2,3-oxidoreductase (EC 1.3.1.44), encoded by (peg.2013) or (peg.2839) or (peg.320) or (peg.4461) or (peg.4972).
- Acetate + Butyryl-CoA <-> Acetyl-CoA + Butyrate in the cytosol. Butanoyl-CoA:acetate CoA-transferase (EC 2.8.3.8), encoded by peg.3758 and peg.3759.
- ATP + H+ + Butyrate <-> ADP + Butanoylphosphate in the cytosol. ATP:butyrate 1-phosphotransferase (EC 2.7.2.7), encoded by (peg.204) or (peg.3926) or (peg.4527).
- Phosphate + H+ + Butyryl-CoA <-> CoA + Butanoylphosphate in the cytosol. Butanoyl-CoA:orthophosphate butanoyltransferase (EC 2.3.1.19), encoded by peg.203.